Pentose phosphate pathway in Homo sapiens
Subsystem of Generic genome-scale metabolic model of Homo sapiens (WalhoutLab/eFPA), a genome-scale metabolic model of Homo sapiens. It holds 31 reactions and 31 genes.

- ribose-5-phosphate <=> ribulose-5-phosphate in the endoplasmic reticulum. HMR_4351 (EC 5.3.1.6), encoded by RPIA. PMID 14690456, 14988808, 15234337, 2843500.
- ribose-1-phosphate <=> ribose-5-phosphate in the cytosol. HMR_4354 (EC 5.4.2.2, 5.4.2.7), encoded by PGM1 or PGM2. PMID 14953458, 3023765, 5769188, 8050998.
- ATP + ribose-5-phosphate => AMP + H+ + PRPP in the cytosol. HMR_4052 (EC 2.7.6.1), encoded by PRPS2 or PRPS1 or PRPS1L1. PMID 11101685, 7572345.
- ADP + H+ + ribose-5-phosphate <=> ATP + ribose in the cytosol. HMR_4350 (EC 2.7.1.15), encoded by BABAM2 or RBKS. PMID 13295274, 17618002.
- H+ + NADH + ribose <=> NAD+ + ribitol in the cytosol. HMR_4841 (EC 1.2.1.5), encoded by ALDH3B1 or ALDH3A1 or ALDH3B2 or ALDH1A3. PMID 15234337.
- ribose-5-phosphate <=> ribulose-5-phosphate in the cytosol. HMR_4352 (EC 5.3.1.6), encoded by RPIA. PMID 14690456, 14988808, 15234337, 2843500.
- D-xylulose-5-phosphate <=> ribulose-5-phosphate in the cytosol. HMR_4477 (EC 5.1.3.1), encoded by RPE or RPEL1. PMID 15234337, 234468, 2843500.
- 2 ribulose-5-phosphate <=> 2 D-xylulose-5-phosphate in the cytosol. Ribulose 5-Phosphate 3-Epimerase (EC 5.1.3.1), encoded by RPE. PMID 4382012, 13575411.
- D-xylulose-5-phosphate + erythrose-4-phosphate <=> fructose-6-phosphate + GAP in the cytosol. HMR_4404 (EC 2.2.1.1), encoded by TKTL1 or TKTL2 or TKT. PMID 234468, 2495942, 2843500, 3089282, 5141430, 7115375, 7154948, 9924800.
- GAP + sedoheptulose-7-phosphate <=> erythrose-4-phosphate + fructose-6-phosphate in the cytosol. HMR_4565 (EC 2.2.1.2), encoded by TALDO1. PMID 8549825.
- 2-deoxy-D-ribose-5-phosphate <=> acetaldehyde + GAP in the cytosol. HMR_4398 (EC 4.1.2.4), encoded by DERA. PMID 4989681, 9226884.
- D-xylulose-5-phosphate + ribose-5-phosphate <=> GAP + sedoheptulose-7-phosphate in the cytosol. HMR_4501 (EC 2.2.1.1), encoded by TKTL1 or TKTL2 or TKT. PMID 13385248, 2495942.
- ADP + H+ + sedoheptulose-1,7-bisphosphate <=> ATP + sedoheptulose-7-phosphate in the cytosol. HMR_4567 (EC 2.7.1.11), encoded by PFKP or PFKL or PFKM. PMID 4084320, 4272358.
- H+ + sedoheptulose-1,7-bisphosphate + UDP <=> sedoheptulose-7-phosphate + UTP in the cytosol. HMR_4568 (EC 2.7.1.11), encoded by PFKP or PFKL or PFKM. PMID 11945275.
- ATP + sedoheptulose <=> ADP + H+ + sedoheptulose-7-phosphate in the cytosol. HMR_9799 (EC 2.7.1.14), encoded by SHPK.
- ATP + sedoheptulose <=> ADP + H+ + sedoheptulose-1-phosphate in the cytosol. HMR_9800 (EC 2.7.1.3), encoded by KHK.
- 2-deoxy-D-ribose-1-phosphate <=> 2-deoxy-D-ribose-5-phosphate in the cytosol. HMR_4710 (EC 5.4.2.7), encoded by PGM2 or ST20. PMID 3023765.
- ATP + deoxyribose => 2-deoxy-D-ribose-5-phosphate + ADP + H+ in the cytosol. HMR_8074 (EC 2.7.1.15), encoded by BABAM2 or RBKS.
- NAD+ + D-Arabitol <=> H+ + L-xylulose + NADH in the cytosol. L-Arabinitol 4-Dehydrogenase (EC 3.1.1.4), no gene assigned. PMID 16435225.
- H2O + Glycyl-Phenylalanine <=> glycine + phenylalanine in the cytosol. Hydrolysis of Glycylphenylalanine (EC 3.4.11.2, 3.4.13), no gene assigned.
- glucose-6-phosphate + NADP+ => glucono-1,5-lactone-6-phosphate + H+ + NADPH in the endoplasmic reticulum. HMR_4304 (EC 1.1.1.49), encoded by G6PD. PMID 15774558, 16756494, 2753047, 4169027.
- glucono-1,5-lactone-6-phosphate + H2O => 6-phospho-D-gluconate + H+ in the endoplasmic reticulum. HMR_4623 (EC 3.1.1.31), encoded by H6PD or PGLS. PMID 3858849, 3932573, 6852020, 971315.
- 6-phospho-D-gluconate + NADP+ => CO2 + NADPH + ribulose-5-phosphate in the endoplasmic reticulum. HMR_4473 (EC 1.1.1.44), encoded by PGD. PMID 12398160, 1504088, 15558954, 16756494, 2753047, 3943305, 6212636, 7194116, 7225115, 7623792.
- glucono-1,5-lactone-6-phosphate + H+ + NADH <=> glucose-6-phosphate + NAD+ in the endoplasmic reticulum. HMR_8653 (EC 3.1.1.31), encoded by H6PD or PGLS.
- glucono-1,5-lactone-6-phosphate + H+ + NADPH <=> glucose-6-phosphate + NADP+ in the cytosol. HMR_4306 (EC 1.1.1.49), encoded by G6PD. PMID 15774558, 16756494, 2753047, 4169027.
- 3 glucose-6-phosphate + 3 NADP+ => 3 glucono-1,5-lactone-6-phosphate + 3 H+ + 3 NADPH in the cytosol. Glucose 6-Phosphate Dehydrogenase, encoded by G6PD. PMID 4382012, 13575411.
- glucono-1,5-lactone-6-phosphate + H2O => 6-phospho-D-gluconate + H+ in the cytosol. HMR_4625 (EC 3.1.1.31), encoded by H6PD or PGLS. PMID 3858849, 3932573, 6852020, 971315.
- 6-phospho-D-gluconate + NADP+ => CO2 + NADPH + ribulose-5-phosphate in the cytosol. HMR_4474 (EC 1.1.1.44), encoded by PGD. PMID 12398160, 1504088, 15558954, 16756494, 2753047, 3943305, 6212636, 7194116, 7225115, 7623792.
- 6-phospho-D-gluconate + ADP + H+ <=> ATP + D-gluconic acid in the cytosol. HMR_4476 (EC 2.3.1.57), encoded by SAT1 or SAT2. PMID 10978316.
- 3 6-phospho-D-gluconate + 3 NADP+ => 3 CO2 + 3 NADPH + 3 ribulose-5-phosphate in the cytosol. Phosphogluconate Dehydrogenase (EC 1.1.1.44), encoded by PGD. PMID 4382012, 13575411.
- 3 glucono-1,5-lactone-6-phosphate + 3 H2O => 3 6-phospho-D-gluconate + 3 H+ in the cytosol. 6-Phosphogluconolactonase (EC 3.1.1.31), encoded by PGLS. PMID 4382012, 13575411.

Genes: PRPS2, PRPS1, PRPS1L1, G6PD, BABAM2, RBKS, RPIA, PGM1, PGM2, DERA, TKTL1, TKTL2, TKT, PGD, SAT1, SAT2, RPE, RPEL1, TALDO1, PFKP, PFKL, PFKM, SHPK, KHK, H6PD, PGLS, ST20, ALDH3B1, ALDH3A1, ALDH3B2, ALDH1A3